One subsystem of EctoFastaAA_SEED_model (natJimenez/eukaryo_methods), a genome-scale metabolic model of an organism or community that the file does not name: 3 reactions and 3 genes.
The model file names no subsystems; reactions are grouped by the subsystem or pathway that their identifiers have in BiGG, VMH, KEGG or MetaCyc, so a group may be only a fragment of its pathway.

1. RXN-9278, EC 1.14.13.-
   NADPH + O2 + H+ + Nonaprenyl-4-hydroxybenzoate => H2O + NADP + 3,4-dihydroxy-5-all-trans-nonaprenylbenzoate  (mitochondria_0)
   Genes: CBJ26805.1

2. 3-nonaprenyl-4,5-dihydroxybenzoate methyltransferase, EC 2.1.1.114
   S-Adenosyl-L-methionine + 3,4-dihydroxy-5-all-trans-nonaprenylbenzoate <=> S-Adenosyl-homocysteine + H+ + 3-(3,7,11,15,19,23-nonamethyltetracosa-2,6,10,14,18,22-hexaenyl) -4-hydroxy-5-methoxy-benzoic acid  (mitochondria_0)
   Genes: CBJ31938.1 or CBN74712.1

3. RXN-9284, EC 4.1.1.-
   H+ + 3-(3,7,11,15,19,23-nonamethyltetracosa-2,6,10,14,18,22-hexaenyl) -4-hydroxy-5-methoxy-benzoic acid => CO2 + 2-methoxy-6-(all-trans-nonaprenyl)phenol  (mitochondria_0)
   Genes: unknown gene

Subsystem: ubiquinol-9 biosynthesis (eukaryotic)